Generated by homology with MetaCyc database (JunGeng/Microbiota-D3): NAD de novo biosynthesis I (from aspartate)
Organism: Clostridium sp. HGF2
3 reactions and 3 genes.

- L-aspartate + oxygen -> hydrogen peroxide + 2-iminosuccinate + H+ in the system. L-aspartate oxidase (EC 1.4.3.16), encoded by WP_008818143.1. Rhea 25877; KEGG R00481, R00357.
- glycerone phosphate + 2-iminosuccinate -> phosphate + quinolinate + 2 H2O in the system. quinolinate synthase (EC 2.5.1.72), encoded by WP_009270144.1. Rhea 25889; KEGG R04292.
- 2 H+ + 5-phospho-alpha-D-ribose 1-diphosphate + quinolinate -> CO2 + beta-nicotinate D-ribonucleotide + diphosphate in the system. quinolinate phosphoribosyl transferase (decarboxylating);quinolinate phosphoribosyltransferase (decarboxylating);nicotinate-nucleotide pyrophosphorylase (EC 2.4.2.19), encoded by WP_008818144.1. Rhea 12735; KEGG R03348.

Genes: WP_008818143.1, WP_008818144.1, WP_009270144.1